136 (SBRG/bigg_models): Inorganic Ion Transport and Metabolism
Organism: an organism or community that the file does not name
117 reactions and 76 genes.

1. Silver transport out via proton antiport
   H+ [extracellular] + silver [cytosol] -> silver [extracellular] + H+ [cytosol]
   Genes: ECIAI39_0547 and ECIAI39_0548 and ECIAI39_0549 and ECIAI39_0550

2. Aerobactin reductase
   Flavin adenine dinucleotide reduced + 2 Aerobactin -> 2 aerobactin minus Fe3 + Flavin adenine dinucleotide oxidized + 2 Fe2+ + 2 H+  (cytosol)

3. Aerobactin secretion (to periplasm)
   aerobactin minus Fe3 [cytosol] + H+ [periplasm] -> aerobactin minus Fe3 [periplasm] + H+ [cytosol]

4. Iron (Fe+2) transport out via proton antiport (periplasm)
   H+ [periplasm] + Fe2+ [cytosol] -> Fe2+ [periplasm] + H+ [cytosol]
   Genes: ECIAI39_3081

5. Iron (II) transport via ABC system (periplasm)
   H2O [cytosol] + ATP [cytosol] + Fe2+ [periplasm] -> ADP [cytosol] + Fe2+ [cytosol] + H+ [cytosol] + Phosphate [cytosol]
   Genes: ECIAI39_3889

6. Iron (II) transport in via proton symport (periplasm)
   H+ [periplasm] + Fe2+ [periplasm] -> Fe2+ [cytosol] + H+ [cytosol]
   Genes: ECIAI39_2538

7. Iron (+2) transport in via permease (no H+)
   Fe2+ [periplasm] -> Fe2+ [cytosol]
   Genes: ECIAI39_3536

8. Ferroxidase, EC 1.16.3.1
   O2 + 4 H+ + 4 Fe2+ -> 4 Fe3+ + 2 H2O  (periplasm)
   Genes: ECIAI39_0123

9. Iron (III) transport via ABC system (periplasm to cytoplasm), EC 3.6.3.30
   ATP [cytosol] + H2O [cytosol] + Fe3+ [periplasm] -> ADP [cytosol] + H+ [cytosol] + Phosphate [cytosol] + Fe3+ [cytosol]

10. Aerobactin reductase
   2 Aerobactin + Reduced FMN -> 2 aerobactin minus Fe3 + FMN + 2 Fe2+ + 2 H+  (cytosol)

11. Aerobactin reductase
   Reduced riboflavin + 2 Aerobactin -> 2 aerobactin minus Fe3 + 2 Fe2+ + Riboflavin + 2 H+  (cytosol)

12. Aerobactin Fe-loading reaction (spontaneous)
   aerobactin minus Fe3 + Fe3+ -> Aerobactin  (extracellular)
   Genes: none (spontaneous)

13. Calcium (Ca+2) transport out via proton antiport (periplasm)
   Calcium [cytosol] + H+ [periplasm] -> Calcium [periplasm] + H+ [cytosol]
   Genes: ECIAI39_1554

14. Calcium / sodium antiporter (1:1)
   Calcium [cytosol] + Sodium [periplasm] <-> Calcium [periplasm] + Sodium [cytosol]
   Genes: ECIAI39_3691

15. Chloride transport out via proton antiport (2:1) (periplasm)
   2 Chloride [periplasm] + H+ [cytosol] -> 2 Chloride [cytosol] + H+ [periplasm]
   Genes: ECIAI39_0159 or ECIAI39_1466

16. Coprogen(Fe(III)) reductase
   Flavin adenine dinucleotide reduced + 2 coprogen -> 2 Fe2+ + 2 coprogen unloaded (no Fe(III)) + Flavin adenine dinucleotide oxidized + 2 H+  (cytosol)

17. Coprogen unloaded secretion
   H+ [periplasm] + coprogen unloaded (no Fe(III)) [cytosol] -> H+ [cytosol] + coprogen unloaded (no Fe(III)) [periplasm]

18. Coprogen unloaded secretion (extracellular)
   H+ [periplasm] + coprogen unloaded (no Fe(III)) [periplasm] -> coprogen unloaded (no Fe(III)) [extracellular] + H+ [cytosol]

19. Coprogen Fe-loading reaction (spontaneaous)
   coprogen unloaded (no Fe(III)) + Fe3+ -> coprogen  (extracellular)
   Genes: none (spontaneous)

20. Coprogen(Fe(III)) reductase
   2 coprogen + Reduced FMN -> FMN + 2 Fe2+ + 2 H+ + 2 coprogen unloaded (no Fe(III))  (cytosol)

21. Coprogen(Fe(III)) reductase
   Reduced riboflavin + 2 coprogen -> 2 Fe2+ + Riboflavin + 2 coprogen unloaded (no Fe(III)) + 2 H+  (cytosol)

22. Cuprous Oxidase (Cu+1), EC 1.16.3
   4 H+ + 4 Cu+ + O2 -> 2 H2O + 4 Cu2+  (periplasm)
   Genes: ECIAI39_0123

23. Copper transport in via permease (no H+)
   Cu2+ [periplasm] -> Cu2+ [cytosol]
   Genes: ECIAI39_3536

24. Copper (Cu+2) ABC transporter (periplasm), EC 3.6.3, 3.6.3.4
   ATP [cytosol] + H2O [cytosol] + Cu2+ [cytosol] -> ADP [cytosol] + H+ [cytosol] + Cu2+ [periplasm] + Phosphate [cytosol]
   Genes: ECIAI39_3950

25. Cyanide sulfurtransferase (periplasmic), EC 2.8.1.1
   Hydrogen cyanide + Thiosulfate -> Thiocyanate + Sulfite + H+  (periplasm)
   Genes: ECIAI39_1659

26. FMNH2-dependent monooxygenase, EC 1.14.14.5
   Reduced FMN + Isethionic acid + O2 -> Sulfite + FMN + H+ + H2O + Glycolaldehyde  (cytosol)
   Genes: ECIAI39_2212

27. FMNH2-dependent monooxygenase (methanesulfonate), EC 1.14.14.34, 1.14.14.5, 1.14.14.
   Reduced FMN + methanesulfonate + O2 -> Formaldehyde + H+ + H2O + Sulfite + FMN  (cytosol)
   Genes: ECIAI39_2212

28. FMNH2-dependent monooxygenase (ethanesulfonate)
   Reduced FMN + ethanesulfonate + O2 -> FMN + H+ + H2O + Sulfite + Acetaldehyde  (cytosol)
   Genes: ECIAI39_2212

29. FMNH2-dependent monooxygenase (butanesulfonate), EC 1.14.14.5
   Reduced FMN + butanesulfonate + O2 -> FMN + H+ + Sulfite + H2O + Butanal  (cytosol)
   Genes: ECIAI39_2212

30. FMNH2-dependent monooxygenase (sulfoacetate)
   sulfoacetate + O2 + Reduced FMN -> Glyoxylate + Sulfite + H2O + H+ + FMN  (cytosol)
   Genes: ECIAI39_2212

31. Iron transport from ferric-dicitrate via ABC system (periplasm)
   ATP [cytosol] + Fe(III)dicitrate [periplasm] + H2O [cytosol] -> ADP [cytosol] + H+ [cytosol] + Phosphate [cytosol] + 2 Citrate [cytosol] + Fe3+ [cytosol]
   Genes: ECIAI39_4768 and ECIAI39_4767 and ECIAI39_4766 and ECIAI39_4765

32. Ferric 2,3-dihydroxybenzoylserine transport via ABC system (periplasm)
   H2O [cytosol] + ATP [cytosol] + ferric 2,3-dihydroxybenzoylserine [periplasm] -> ADP [cytosol] + ferric 2,3-dihydroxybenzoylserine [cytosol] + H+ [cytosol] + Phosphate [cytosol]
   Genes: ECIAI39_0569 and ECIAI39_0565 and ECIAI39_0567 and ECIAI39_0566

33. Release of Fe(III) from ferric 2,3-dihydroxybenzoylserine
   ferric 2,3-dihydroxybenzoylserine -> 2,3-dihydroxybenzoylserine + Fe3+  (cytosol)

34. Ferric-dicitrate transport via ABC system (periplasm)
   ATP [cytosol] + Fe(III)hydroxamate [periplasm] + H2O [cytosol] -> ADP [cytosol] + Fe(III)hydroxamate [cytosol] + H+ [cytosol] + Phosphate [cytosol]
   Genes: ECIAI39_0157 and ECIAI39_0155 and ECIAI39_0156

35. Fe(III)hydroxamate reductase
   2 Fe(III)hydroxamate + Flavin adenine dinucleotide reduced -> Flavin adenine dinucleotide oxidized + 2 H+ + 2 Fe2+ + 2 Fe(III)hydoxamate, unloaded  (cytosol)

36. Fe(III)hydroxamate unloaded secretion
   H+ [periplasm] + Fe(III)hydoxamate, unloaded [cytosol] -> H+ [cytosol] + Fe(III)hydoxamate, unloaded [periplasm]

37. Fe(III)hydroxamate unloaded secretion (extracellular)
   H+ [periplasm] + Fe(III)hydoxamate, unloaded [periplasm] -> Fe(III)hydoxamate, unloaded [extracellular] + H+ [cytosol]

38. Fe(III) hydroxamate Fe-loading reaction (spontaneaous)
   Fe3+ + Fe(III)hydoxamate, unloaded -> Fe(III)hydroxamate  (extracellular)
   Genes: none (spontaneous)

39. Fe(III)hydroxamate reductase
   2 Fe(III)hydroxamate + Reduced FMN -> FMN + 2 Fe2+ + 2 H+ + 2 Fe(III)hydoxamate, unloaded  (cytosol)

40. Fe(III)hydroxamate reductase
   Reduced riboflavin + 2 Fe(III)hydroxamate -> 2 H+ + 2 Fe2+ + Riboflavin + 2 Fe(III)hydoxamate, unloaded  (cytosol)

41. Ferrichrome transport via ABC system (periplasm), EC 3.6.3.34
   Ferrichrome [periplasm] + H2O [cytosol] + ATP [cytosol] -> ADP [cytosol] + H+ [cytosol] + Phosphate [cytosol] + Ferrichrome [cytosol]
   Genes: ECIAI39_0157 and ECIAI39_0155 and ECIAI39_0156

42. Ferrichrome reductase
   Flavin adenine dinucleotide reduced + 2 Ferrichrome -> 2 H+ + 2 Ferrichrome minus Fe(III) + 2 Fe2+ + Flavin adenine dinucleotide oxidized  (cytosol)

43. Ferrichrome (minus Fe) secretion (to periplasm)
   H+ [periplasm] + Ferrichrome minus Fe(III) [cytosol] -> H+ [cytosol] + Ferrichrome minus Fe(III) [periplasm]

44. Ferrichrome (minus Fe) secretion (to extracellular)
   H+ [periplasm] + Ferrichrome minus Fe(III) [periplasm] -> H+ [cytosol] + Ferrichrome minus Fe(III) [extracellular]

45. Ferrichrome Fe(III)-loading reaction (spontaneous)
   Fe3+ + Ferrichrome minus Fe(III) -> Ferrichrome  (extracellular)
   Genes: none (spontaneous)

46. Ferrichrome reductase
   2 Ferrichrome + Reduced FMN -> FMN + 2 H+ + 2 Fe2+ + 2 Ferrichrome minus Fe(III)  (cytosol)

47. Ferrichrome reductase
   Reduced riboflavin + 2 Ferrichrome -> 2 H+ + Riboflavin + 2 Fe2+ + 2 Ferrichrome minus Fe(III)  (cytosol)

48. Fe-enterobactin transport via ABC system (periplasm), EC 3.6.3.34
   ATP [cytosol] + H2O [cytosol] + Fe-enterobactin [periplasm] -> ADP [cytosol] + Fe-enterobactin [cytosol] + H+ [cytosol] + Phosphate [cytosol]
   Genes: ECIAI39_0569 and ECIAI39_0565 and ECIAI39_0567 and ECIAI39_0566

49. Enterochelin Esterase (Fe containing)
   3 H2O + Fe-enterobactin -> Fe3+ + 3 H+ + 3 2,3-dihydroxybenzoylserine  (cytosol)
   Genes: ECIAI39_0561

50. Fe-enterobactin reduction (Fe(III)-unloading)
   Flavin adenine dinucleotide reduced + 2 Fe-enterobactin -> 2 Enterochelin + Flavin adenine dinucleotide oxidized + 2 Fe2+ + 2 H+  (cytosol)

51. Enterochelin Esterase, EC 3.1.1
   Enterochelin + 3 H2O -> 3 2,3-dihydroxybenzoylserine + 3 H+  (cytosol)
   Genes: ECIAI39_0561

52. Enterobactin hydrolase
   H2O + Enterochelin -> 2-3-dihydroxybenzoylserine trimer  (cytosol)
   Genes: ECIAI39_0561

53. Fe-enterobactin reduction (Fe(III)-unloading)
   2 Fe-enterobactin + Reduced FMN -> FMN + 2 Fe2+ + 2 H+ + 2 Enterochelin  (cytosol)

54. Fe-enterobactin reduction (Fe(III)-unloading)
   Reduced riboflavin + 2 Fe-enterobactin -> 2 Enterochelin + Riboflavin + 2 Fe2+ + 2 H+  (cytosol)

55. Enterochelin transport (secretion periplasm)
   H+ [periplasm] + Enterochelin [periplasm] -> Enterochelin [extracellular] + H+ [cytosol]
   Genes: ECIAI39_3532

56. Enterobactin Fe(III) binding (spontaneous)
   Fe3+ + Enterochelin -> Fe-enterobactin  (extracellular)
   Genes: none (spontaneous)

57. Ferroxamine transport via ABC system (periplasm)
   ATP [cytosol] + ferroxamine [periplasm] + H2O [cytosol] -> ADP [cytosol] + ferroxamine [cytosol] + H+ [cytosol] + Phosphate [cytosol]
   Genes: ECIAI39_0157 and ECIAI39_0155 and ECIAI39_0156

58. Ferroxamine reductase
   2 ferroxamine + Flavin adenine dinucleotide reduced -> 2 H+ + Flavin adenine dinucleotide oxidized + 2 ferroxamine minus Fe(3) + 2 Fe2+  (cytosol)
   Genes: ECIAI39_4840

59. Ferroxamine (minus Fe3) secretion (to periplasm)
   H+ [periplasm] + ferroxamine minus Fe(3) [cytosol] -> ferroxamine minus Fe(3) [periplasm] + H+ [cytosol]

60. Ferroxamine (minus Fe3) secretion (to extracellular)
   ferroxamine minus Fe(3) [periplasm] + H+ [periplasm] -> ferroxamine minus Fe(3) [extracellular] + H+ [cytosol]

61. Ferroxamine Fe3-loading reaction (spontaneous)
   Fe3+ + ferroxamine minus Fe(3) -> ferroxamine  (extracellular)
   Genes: none (spontaneous)

62. Ferroxamine reductase
   2 ferroxamine + Reduced FMN -> FMN + 2 Fe2+ + 2 ferroxamine minus Fe(3) + 2 H+  (cytosol)
   Genes: ECIAI39_4840

63. Ferroxamine reductase
   2 ferroxamine + Reduced riboflavin -> Riboflavin + 2 Fe2+ + 2 ferroxamine minus Fe(3) + 2 H+  (cytosol)
   Genes: ECIAI39_4840

64. Hydrogen sulfide oxidation
   2 O2 + Hydrogen sulfide -> Sulfate + 2 H+  (cytosol)

65. Mercury (Hg+2) ABC transporter (periplasm)
   Hg2+ [cytosol] + H2O [cytosol] + ATP [cytosol] -> ADP [cytosol] + Hg2+ [periplasm] + H+ [cytosol] + Phosphate [cytosol]
   Genes: ECIAI39_3950

66. Mercury (Hg+2) transport out via proton antiport (periplasm)
   H+ [periplasm] + Hg2+ [cytosol] -> Hg2+ [periplasm] + H+ [cytosol]
   Genes: ECIAI39_3081

67. Magnesium (Mg+2) transport in/out via proton antiport (periplasm)
   magnesium [periplasm] + 2 H+ [cytosol] <-> magnesium [cytosol] + 2 H+ [periplasm]

68. Magnesium (+2) transport in via diffusion
   magnesium [periplasm] -> magnesium [cytosol]
   Genes: ECIAI39_3195

69. Magnesium (Mg+2) ABC transporter (ubtake, periplasm), EC 3.6.3.2
   ATP [cytosol] + H2O [cytosol] + magnesium [periplasm] -> ADP [cytosol] + magnesium [cytosol] + H+ [cytosol] + Phosphate [cytosol]
   Genes: ECIAI39_4717

70. Molybdate transport via ABC system (periplasm), EC 3.6.3.29
   H2O [cytosol] + ATP [cytosol] + Molybdate [periplasm] -> ADP [cytosol] + Molybdate [cytosol] + Phosphate [cytosol] + H+ [cytosol]
   Genes: (ECIAI39_0731 and ECIAI39_0732 and ECIAI39_0733) or (ECIAI39_2567 and ECIAI39_2569 and ECIAI39_2568 and ECIAI39_3079) or (ECIAI39_2567 and ECIAI39_2570 and ECIAI39_2569 and ECIAI39_2568)

71. Nitrious oxide transport (diffusion)
   Nitrous oxide [periplasm] <-> Nitrous oxide [cytosol]
   Genes: none (spontaneous)

72. Sodium proton antiporter (H:NA is 1.5) (periplasm)
   3 H+ [periplasm] + 2 Sodium [cytosol] -> 3 H+ [cytosol] + 2 Sodium [periplasm]
   Genes: ECIAI39_1884

73. Sodium proton antiporter (H:NA is 2) (periplasm)
   2 H+ [periplasm] + Sodium [cytosol] -> 2 H+ [cytosol] + Sodium [periplasm]
   Genes: ECIAI39_0018

74. Sodium transport out via proton antiport (cytoplasm to periplasm)
   H+ [periplasm] + Sodium [cytosol] -> Sodium [periplasm] + H+ [cytosol]
   Genes: ECIAI39_0821 or ECIAI39_1554

75. Ammonia reversible transport (periplasm)
   Ammonium [periplasm] <-> Ammonium [cytosol]
   Genes: ECIAI39_0222 (can also be spontaneous)

76. NO transport (diffusion)
   Nitric oxide [periplasm] <-> Nitric oxide [cytosol]
   Genes: none (spontaneous)

77. O2 transport via diffusion (periplasm)
   O2 [periplasm] <-> O2 [cytosol]
   Genes: none (spontaneous)

78. Phosphate reversible transport via symport (periplasm)
   H+ [periplasm] + Phosphate [periplasm] <-> Phosphate [cytosol] + H+ [cytosol]
   Genes: ECIAI39_3483 or ECIAI39_3483

79. Phosphate transport via ABC system (uptake, periplasm), EC 3.6.3.27
   ATP [cytosol] + H2O [cytosol] + Phosphate [periplasm] -> ADP [cytosol] + 2 Phosphate [cytosol] + H+ [cytosol]
   Genes: ECIAI39_4326 and ECIAI39_4325 and ECIAI39_4327 and ECIAI39_4328

80. Selenate transport via proton symport (periplasm)
   2 H+ [periplasm] + Selenate [periplasm] -> 2 H+ [cytosol] + Selenate [cytosol]
   Genes: ECIAI39_2567 and ECIAI39_2570 and ECIAI39_2569 and ECIAI39_2568

81. Selenate reductase
   Selenate + Menaquinol 8 -> selenite + H2O + Menaquinone 8  (cytosol)
   Genes: ECIAI39_1471 and ECIAI39_1470 and ECIAI39_1469 and ECIAI39_1468

82. Selenate glutathione reductase
   selenite + 4 Reduced glutathione + 2 H+ -> Selenodiglutathione + Oxidized glutathione + 3 H2O  (cytosol)

83. Selenate glutathione reductase II
   Selenodiglutathione + Nicotinamide adenine dinucleotide phosphate - reduced + H+ -> Nicotinamide adenine dinucleotide phosphate + Glutathiolselenolate + Reduced glutathione  (cytosol)

84. Selenate glutathione reductase III
   Nicotinamide adenine dinucleotide phosphate - reduced + Glutathiolselenolate -> Nicotinamide adenine dinucleotide phosphate + Selenide + Reduced glutathione  (cytosol)

85. Arsenate reductase, EC 1.20.4.1
   arsenate + 2 Reduced glutathione -> Oxidized glutathione + arsenite + H2O  (cytosol)
   Genes: ECIAI39_3995 and ECIAI39_2099

86. Selenite transport via proton symport (periplasm)
   H+ [periplasm] + selenite [periplasm] -> selenite [cytosol] + H+ [cytosol]
   Genes: ECIAI39_2567 and ECIAI39_2570 and ECIAI39_2569 and ECIAI39_2568

87. SO2 transport via diffusion (periplasm)
   sulfur dioxide [periplasm] <-> sulfur dioxide [cytosol]
   Genes: none (spontaneous)

88. Sulfate transport in via proton symport (periplasm to cytoplasm)
   H+ [periplasm] + Sulfate [periplasm] -> Sulfate [cytosol] + H+ [cytosol]
   Genes: ECIAI39_1542

89. Sulfate transport via ABC system (periplasm), EC 3.6.3.25
   ATP [cytosol] + H2O [cytosol] + Sulfate [periplasm] -> ADP [cytosol] + Sulfate [cytosol] + Phosphate [cytosol] + H+ [cytosol]
   Genes: (ECIAI39_2567 and ECIAI39_2570 and ECIAI39_2569 and ECIAI39_2568) or (ECIAI39_0731 and ECIAI39_0732 and ECIAI39_0733) or (ECIAI39_2567 and ECIAI39_2569 and ECIAI39_2568 and ECIAI39_3079)

90. Thiosulfate transport via ABC system (periplasm), EC 3.6.3.25
   ATP [cytosol] + H2O [cytosol] + Thiosulfate [periplasm] -> Thiosulfate [cytosol] + ADP [cytosol] + H+ [cytosol] + Phosphate [cytosol]
   Genes: (ECIAI39_2567 and ECIAI39_2570 and ECIAI39_2569 and ECIAI39_2568) or (ECIAI39_2567 and ECIAI39_2569 and ECIAI39_2568 and ECIAI39_3079)

91. Tungstate transport via ABC system (periplasm), EC 3.6.3.55
   tungstate [periplasm] + H2O [cytosol] + ATP [cytosol] -> ADP [cytosol] + tungstate [cytosol] + Phosphate [cytosol] + H+ [cytosol]
   Genes: ECIAI39_0731 and ECIAI39_0732 and ECIAI39_0733

92. ENTERtex
   Enterochelin [periplasm] + H+ [periplasm] -> Enterochelin [extracellular] + H+ [cytosol]
   Genes: ECIAI39_3532

93. Salmochelin S4 Fe III binding spontaneous
   Fe3+ + Salmochelin-S4 -> Salmochelin-S4-Fe-III  (extracellular)
   Genes: none (spontaneous)

94. Salmochelin S4 Fe III transport via ABC system periplasm
   ATP [cytosol] + H2O [cytosol] + Salmochelin-S4-Fe-III [periplasm] -> ADP [cytosol] + H+ [cytosol] + Salmochelin-S4-Fe-III [cytosol] + Phosphate [cytosol]
   Genes: ECIAI39_0569 and ECIAI39_0565 and ECIAI39_0567 and ECIAI39_0566

95. Salmochelin s2 Fe III sequestration
   Salmochelin-S2 + Fe3+ -> Salmochelin-S2-Fe-III  (extracellular)
   Genes: none (spontaneous)

96. Salmochelin s2 Fe III transport via ABC system periplasm
   ATP [cytosol] + Salmochelin-S2-Fe-III [periplasm] + H2O [cytosol] -> ADP [cytosol] + Salmochelin-S2-Fe-III [cytosol] + Phosphate [cytosol] + H+ [cytosol]
   Genes: ECIAI39_0569 and ECIAI39_0565 and ECIAI39_0567 and ECIAI39_0566

97. Cadmium (Cd+2) ABC transporter (periplasm), EC 3.6.3.3, 3.6.3.46
   ATP [cytosol] + Cadmium [cytosol] + H2O [cytosol] -> ADP [cytosol] + Phosphate [cytosol] + Cadmium [periplasm] + H+ [cytosol]
   Genes: ECIAI39_3950

98. Cadmium (+2) transport in via permease (no H+)
   Cadmium [periplasm] -> Cadmium [cytosol]
   Genes: ECIAI39_3536

99. Cadmium (Cd+2) transport out via proton antiport (periplasm)
   Cadmium [cytosol] + H+ [periplasm] -> Cadmium [periplasm] + H+ [cytosol]
   Genes: ECIAI39_3081 or ECIAI39_0720

100. Cobalt (Co+2) ABC transporter (periplasm)
   ATP [cytosol] + Co2+ [cytosol] + H2O [cytosol] -> Co2+ [periplasm] + ADP [cytosol] + H+ [cytosol] + Phosphate [cytosol]
   Genes: ECIAI39_3950

101. Cobalt transport in via permease (no H+)
   Co2+ [periplasm] -> Co2+ [cytosol]
   Genes: ECIAI39_3536 or ECIAI39_3195

102. Cobalt (Co+2) transport out via proton antiport (periplasm)
   Co2+ [cytosol] + H+ [periplasm] -> Co2+ [periplasm] + H+ [cytosol]
   Genes: ECIAI39_0720 or ECIAI39_3081

103. Potassium ABC transporter (periplasm), EC 3.6.3.10, 3.6.3.12
   H2O [cytosol] + potassium [periplasm] + ATP [cytosol] -> ADP [cytosol] + potassium [cytosol] + Phosphate [cytosol] + H+ [cytosol]
   Genes: ECIAI39_0657 and ECIAI39_0656 and ECIAI39_0655

104. Potassium transport out via proton antiport (periplasm)
   potassium [cytosol] + H+ [periplasm] -> potassium [periplasm] + H+ [cytosol]
   Genes: ECIAI39_1554 or ECIAI39_0821 or ECIAI39_0048

105. Potassium transport in via proton symport (periplasm)
   potassium [periplasm] + H+ [periplasm] -> H+ [cytosol] + potassium [cytosol]
   Genes: (ECIAI39_1642 and ECIAI39_3784 and ECIAI39_3146) or ECIAI39_1586 or ECIAI39_4352

106. Manganese (Mn+2) transport out via proton antiport (periplasm)
   H+ [periplasm] + Mn2+ [cytosol] -> H+ [cytosol] + Mn2+ [periplasm]
   Genes: ECIAI39_3081 or ECIAI39_0720

107. Manganese transport in via permease (no H+)
   Mn2+ [periplasm] -> Mn2+ [cytosol]
   Genes: ECIAI39_3536

108. Nickle (Ni+2) ABC transporter (periplasm), EC 3.6.3.24
   nickel [cytosol] + ATP [cytosol] + H2O [cytosol] -> ADP [cytosol] + nickel [periplasm] + H+ [cytosol] + Phosphate [cytosol]
   Genes: ECIAI39_3950

109. Nickel (+2) transport in via permease (no H+)
   nickel [periplasm] -> nickel [cytosol]
   Genes: ECIAI39_3195

110. Nickle (Ni+2) transport out via proton antiport (periplasm)
   nickel [cytosol] + H+ [periplasm] -> H+ [cytosol] + nickel [periplasm]
   Genes: ECIAI39_3081 or ECIAI39_0720

111. Nickel transport via ABC system (uptake, periplasm), EC 3.6.3.24
   H2O [cytosol] + ATP [cytosol] + nickel [periplasm] -> ADP [cytosol] + nickel [cytosol] + H+ [cytosol] + Phosphate [cytosol]
   Genes: (ECIAI39_3957 and ECIAI39_3958 and ECIAI39_3959 and ECIAI39_3960 and ECIAI39_3961) or ECIAI39_4717

112. Nitrite transport in via proton symport, reversible (periplasm)
   H+ [periplasm] + Nitrite [periplasm] <-> H+ [cytosol] + Nitrite [cytosol]
   Genes: ECIAI39_3851 or ECIAI39_1562

113. Nitrate transport in via nitrite antiport (periplasm)
   Nitrite [cytosol] + Nitrate [periplasm] -> Nitrate [cytosol] + Nitrite [periplasm]
   Genes: ECIAI39_1562 or ECIAI39_1562

114. Zinc (Zn+2) ABC transporter, efflux (periplasm), EC 3.6.3.5
   Zinc [cytosol] + ATP [cytosol] + H2O [cytosol] -> ADP [cytosol] + H+ [cytosol] + Phosphate [cytosol] + Zinc [periplasm]
   Genes: ECIAI39_3950

115. Zinc transport in via permease (no H+)
   Zinc [periplasm] -> Zinc [cytosol]
   Genes: ECIAI39_3536

116. Zinc (Zn+2) transport out via proton antiport (periplasm)
   H+ [periplasm] + Zinc [cytosol] -> Zinc [periplasm] + H+ [cytosol]
   Genes: ECIAI39_3081 or ECIAI39_0720

117. Zinc (Zn+2) transport via ABC system (periplasm), EC 3.6.3.5
   H2O [cytosol] + ATP [cytosol] + Zinc [periplasm] -> Zinc [cytosol] + ADP [cytosol] + H+ [cytosol] + Phosphate [cytosol]
   Genes: ECIAI39_1192 and ECIAI39_1190 and ECIAI39_1191